Transport [c, ce] in Saccharomyces cerevisiae S288C
Subsystem of Model Exported from COBRA Toolbox (hongzhonglu/yeast_GEM_multi_omics_analysis), a genome-scale metabolic model of Saccharomyces cerevisiae S288C. It holds 33 reactions and 7 genes.

1. ergosterol transport (r_1148)
   ergosterol (s_0665) <=> ergosterol (s_0666)  (cytoplasm)
   Genes: PDR11 or AUS1

2. fecosterol transport (r_1162)
   fecosterol (s_0699) <=> fecosterol (s_0700)  (cytoplasm)
   Genes: PDR11 or AUS1

3. (1->3)-beta-D-glucan transport (r_1543)
   (1->3)-beta-D-glucan (s_0001) <=> (1->3)-beta-D-glucan (s_0002)  (cytoplasm)

4. choline transport (r_1684)
   choline (s_0511) <=> choline (s_0512)  (cytoplasm)
   Genes: HNM1 or PNS1

5. zymosterol transport (r_2107)
   zymosterol (s_1568) <=> zymosterol (s_1569)  (cytoplasm)
   Genes: PDR11 or AUS1

6. ATP transport, cytoplasm-cell envelope (r_3601)
   ATP (s_0434) <=> ATP (s_2856)  (cytoplasm)

7. ADP transport, cytoplasm-cell envelope (r_3602)
   ADP (s_0394) <=> ADP (s_3324)  (cytoplasm)

8. H+ transport, cytoplasm-cell envelope (r_3603)
   H+ (s_0794) <=> H+ (s_0793)  (cytoplasm)

9. phosphate transport, cytoplasm-cell envelope (r_3605)
   phosphate (s_1322) <=> phosphate (s_3536)  (cytoplasm)
   Genes: PHO87 or PHO90 or PHO84

10. palmitate transport, cell envelope-cytoplasm (r_3608)
   palmitate (s_3463) <=> palmitate (s_1286)  (cytoplasm)

11. palmitoleate transport, cell envelope-cytoplasm (r_3609)
   palmitoleate (s_3451) <=> palmitoleate (s_1293)  (cytoplasm)

12. stearate transport, cell envelope-cytoplasm (r_3610)
   stearate (s_3464) <=> stearate (s_1449)  (cytoplasm)

13. oleate transport, cell envelope-cytoplasm (r_3611)
   oleate (s_3459) <=> oleate (s_1260)  (cytoplasm)

14. icosanoyl-CoA transport, cell envelope-cytoplasm (r_3612)
   icosanoyl-CoA (s_2861) <=> icosanoyl-CoA (s_2878)  (cytoplasm)

15. docosanoyl-CoA transport, cell envelope-cytoplasm (r_3613)
   docosanoyl-CoA (s_2863) <=> docosanoyl-CoA (s_2880)  (cytoplasm)

16. tetracosanoyl-CoA transport, cell envelope-cytoplasm (r_3614)
   tetracosanoyl-CoA (s_2865) <=> tetracosanoyl-CoA (s_1479)  (cytoplasm)

17. hexacosanoyl-CoA transport, cell envelope-cytoplasm (r_3615)
   hexacosanoyl-CoA (s_2867) <=> hexacosanoyl-CoA (s_0816)  (cytoplasm)

18. 1-phosphatidyl-1D-myo-inositol 4,5-bisphosphate (1-16:0, 2-16:1) transport, cell envelope-cytoplasm (r_3616)
   1-phosphatidyl-1D-myo-inositol 4,5-bisphosphate (1-16:0, 2-16:1) (s_3408) <=> 1-phosphatidyl-1D-myo-inositol 4,5-bisphosphate (1-16:0, 2-16:1) (s_3496)  (cytoplasm)

19. 1-phosphatidyl-1D-myo-inositol 4,5-bisphosphate (1-16:1, 2-16:1) transport, cell envelope-cytoplasm (r_3617)
   1-phosphatidyl-1D-myo-inositol 4,5-bisphosphate (1-16:1, 2-16:1) (s_3409) <=> 1-phosphatidyl-1D-myo-inositol 4,5-bisphosphate (1-16:1, 2-16:1) (s_3499)  (cytoplasm)

20. 1-phosphatidyl-1D-myo-inositol 4,5-bisphosphate (1-18:0, 2-16:1) transport, cell envelope-cytoplasm (r_3618)
   1-phosphatidyl-1D-myo-inositol 4,5-bisphosphate (1-18:0, 2-16:1) (s_3410) <=> 1-phosphatidyl-1D-myo-inositol 4,5-bisphosphate (1-18:0, 2-16:1) (s_3501)  (cytoplasm)

21. 1-phosphatidyl-1D-myo-inositol 4,5-bisphosphate (1-18:1, 2-16:1) transport, cell envelope-cytoplasm (r_3619)
   1-phosphatidyl-1D-myo-inositol 4,5-bisphosphate (1-18:1, 2-16:1) (s_3411) <=> 1-phosphatidyl-1D-myo-inositol 4,5-bisphosphate (1-18:1, 2-16:1) (s_3503)  (cytoplasm)

22. 1-phosphatidyl-1D-myo-inositol 4,5-bisphosphate (1-16:0, 2-18:1) transport, cell envelope-cytoplasm (r_3620)
   1-phosphatidyl-1D-myo-inositol 4,5-bisphosphate (1-16:0, 2-18:1) (s_3412) <=> 1-phosphatidyl-1D-myo-inositol 4,5-bisphosphate (1-16:0, 2-18:1) (s_3505)  (cytoplasm)

23. 1-phosphatidyl-1D-myo-inositol 4,5-bisphosphate (1-16:1, 2-18:1) transport, cell envelope-cytoplasm (r_3621)
   1-phosphatidyl-1D-myo-inositol 4,5-bisphosphate (1-16:1, 2-18:1) (s_3413) <=> 1-phosphatidyl-1D-myo-inositol 4,5-bisphosphate (1-16:1, 2-18:1) (s_3507)  (cytoplasm)

24. 1-phosphatidyl-1D-myo-inositol 4,5-bisphosphate (1-18:0, 2-18:1) transport, cell envelope-cytoplasm (r_3622)
   1-phosphatidyl-1D-myo-inositol 4,5-bisphosphate (1-18:0, 2-18:1) (s_3414) <=> 1-phosphatidyl-1D-myo-inositol 4,5-bisphosphate (1-18:0, 2-18:1) (s_3509)  (cytoplasm)

25. 1-phosphatidyl-1D-myo-inositol 4,5-bisphosphate (1-18:1, 2-18:1) transport, cell envelope-cytoplasm (r_3623)
   1-phosphatidyl-1D-myo-inositol 4,5-bisphosphate (1-18:1, 2-18:1) (s_3415) <=> 1-phosphatidyl-1D-myo-inositol 4,5-bisphosphate (1-18:1, 2-18:1) (s_3511)  (cytoplasm)

26. 1-phosphatidyl-1D-myo-inositol 4-phosphate (1-16:0, 2-16:1) transport, cell envelope-cytoplasm (r_3624)
   1-phosphatidyl-1D-myo-inositol 4-phosphate (1-16:0, 2-16:1) (s_3325) <=> 1-phosphatidyl-1D-myo-inositol 4-phosphate (1-16:0, 2-16:1) (s_3576)  (cytoplasm)

27. 1-phosphatidyl-1D-myo-inositol 4-phosphate (1-16:1, 2-16:1) transport, cell envelope-cytoplasm (r_3625)
   1-phosphatidyl-1D-myo-inositol 4-phosphate (1-16:1, 2-16:1) (s_3327) <=> 1-phosphatidyl-1D-myo-inositol 4-phosphate (1-16:1, 2-16:1) (s_3577)  (cytoplasm)

28. 1-phosphatidyl-1D-myo-inositol 4-phosphate (1-18:0, 2-16:1) transport, cell envelope-cytoplasm (r_3626)
   1-phosphatidyl-1D-myo-inositol 4-phosphate (1-18:0, 2-16:1) (s_3329) <=> 1-phosphatidyl-1D-myo-inositol 4-phosphate (1-18:0, 2-16:1) (s_3578)  (cytoplasm)

29. 1-phosphatidyl-1D-myo-inositol 4-phosphate (1-18:1, 2-16:1) transport, cell envelope-cytoplasm (r_3627)
   1-phosphatidyl-1D-myo-inositol 4-phosphate (1-18:1, 2-16:1) (s_3331) <=> 1-phosphatidyl-1D-myo-inositol 4-phosphate (1-18:1, 2-16:1) (s_3579)  (cytoplasm)

30. 1-phosphatidyl-1D-myo-inositol 4-phosphate (1-16:0, 2-18:1) transport, cell envelope-cytoplasm (r_3628)
   1-phosphatidyl-1D-myo-inositol 4-phosphate (1-16:0, 2-18:1) (s_3333) <=> 1-phosphatidyl-1D-myo-inositol 4-phosphate (1-16:0, 2-18:1) (s_3580)  (cytoplasm)

31. 1-phosphatidyl-1D-myo-inositol 4-phosphate (1-16:1, 2-18:1) transport, cell envelope-cytoplasm (r_3629)
   1-phosphatidyl-1D-myo-inositol 4-phosphate (1-16:1, 2-18:1) (s_3335) <=> 1-phosphatidyl-1D-myo-inositol 4-phosphate (1-16:1, 2-18:1) (s_3581)  (cytoplasm)

32. 1-phosphatidyl-1D-myo-inositol 4-phosphate (1-18:0, 2-18:1) transport, cell envelope-cytoplasm (r_3630)
   1-phosphatidyl-1D-myo-inositol 4-phosphate (1-18:0, 2-18:1) (s_3337) <=> 1-phosphatidyl-1D-myo-inositol 4-phosphate (1-18:0, 2-18:1) (s_3582)  (cytoplasm)

33. 1-phosphatidyl-1D-myo-inositol 4-phosphate (1-18:1, 2-18:1) transport, cell envelope-cytoplasm (r_3631)
   1-phosphatidyl-1D-myo-inositol 4-phosphate (1-18:1, 2-18:1) (s_3339) <=> 1-phosphatidyl-1D-myo-inositol 4-phosphate (1-18:1, 2-18:1) (s_3583)  (cytoplasm)

Genes: PDR11, AUS1, HNM1, PNS1, PHO87, PHO90, PHO84